One subsystem of SRR9206234.asm1 (Gibbons-Lab/2021_microbiome_course_data), a genome-scale metabolic model of an organism or community that the file does not name: 4 reactions and 6 genes.
The model file names no subsystems; reactions are grouped by the subsystem or pathway that their identifiers have in BiGG, VMH, KEGG or MetaCyc, so a group may be only a fragment of its pathway.

reaction | equation | compartment | EC | gene rule | PMID
Beta-glucosidase | Cellobiose + H2O ⇌ 2 D-Glucose | cytosol | 3.2.1.21, 3.2.1.74 | k141_56_15 or k141_89_368 | -
Beta-glucoside kinase | ATP + Cellobiose + H2O → ADP + D-Glucose 6-phosphate + D-Glucose + H+ | cytosol | - | k141_78_90 | -
Alpha glucosidase | H2O + Maltose → 2 D-Glucose | cytosol | 3.2.1.20 | k141_25_167 or k141_25_252 | -
Maltose phosphorylase | Maltose + Phosphate → Beta D Glucose 1 phosphate + D-Glucose | cytosol | 2.4.1.8 | k141_25_266 | -

Genes: k141_56_15, k141_89_368, k141_78_90, k141_25_167, k141_25_252, k141_25_266

Subsystem: Starch and sucrose metabolism